# DNA replication - Burkholderia pseudomallei 1026b
KEGG pathway bpz03030
Organism: Burkholderia pseudomallei 1026b (Prokaryotes > Bacteria > Betaproteobacteria > Burkholderia)
Genes are placed on KEGG's reference pathway by orthology. The organism may not use every step.
Only part of this genome's gene assignments is listed here.
Class: Genetic Information Processing > Replication and repair

[Genes]
- ligA (BP1026B_I1232): DNA ligase, NAD-dependent [K01972; EC 6.5.1.2]
- dnaB (BP1026B_I1396): replicative DNA helicase [K02314; EC 5.6.2.3]
- dnaG (BP1026B_II1883): DNA primase [K02316; EC 2.7.7.101]
- polA (BP1026B_II1897): DNA polymerase I [K02335; EC 2.7.7.7]
- dnaE (BP1026B_I2420): DNA polymerase III, alpha subunit, form 1 [K02337; EC 2.7.7.7]
- dnaN (BP1026B_I0076): DNA polymerase III subunit beta [K02338; EC 2.7.7.7]
- BP1026B_I2575: DNA polymerase III subunit chi [K02339; EC 2.7.7.7]
- holA (BP1026B_I0374): DNA polymerase III subunit delta [K02340; EC 2.7.7.7]
- BP1026B_I1372: DNA polymerase III delta prime subunit [K02341; EC 2.7.7.7]
- BP1026B_I0753: DNA polymerase/helicase [K02342; EC 2.7.7.7]
- dnaQ (BP1026B_I2198): DNA polymerase III subunit epsilon [K02342; EC 2.7.7.7]
- dnaX (BP1026B_I1433): DNA polymerase III subunits gamma and tau [K02343; EC 2.7.7.7]
- ssb (BP1026B_I2948): single-stranded DNA-binding protein [K03111]
- rnhA (BP1026B_I2197): RNase H [K03469; EC 3.1.26.4]
- rnhB (BP1026B_I1249): ribonuclease HII [K03470; EC 3.1.26.4]
